One subsystem of AGORA2 Escherichia coli p0305293 6, a genome-scale metabolic model of Escherichia coli p0305293 6, version 2.01: 9 reactions and 8 genes.

1. (S)-3-Hydroxybutanoyl-coa[c] 3-epimerase, EC 5.1.2.3
   (S)-3-hydroxybutanoyl-CoA(4-) <-> (R)-3-hydroxybutanoyl-CoA(4-)  (cytosol)
   Genes: ECP03052936_RS12005 or ECP03052936_RS04870
   MetaNetX MNXR6494

2. Acetyl-CoA:acetoacetyl-CoA transferase, reversible, EC 2.8.3.8
   Acetoacetyl-CoA + Acetate <-> Acetoacetate + Acetyl-CoA  (cytosol)
   Genes: ECP03052936_RS14965 and ECP03052936_RS14965
   MetaNetX MNXR340

3. (R)-3-Hydroxybutanoate:NAD+ oxidoreductase, EC 1.1.1.30
   (R)-3-hydroxybutyrate + NAD+ <-> Acetoacetate + H+ + NADH  (cytosol)
   Genes: ECP03052936_RS10290
   MetaNetX MNXR943

4. Acetyl-CoA:butyrate-CoA transferase, reversible, EC 2.8.3.8
   Acetate + Butanoyl-CoA <-> Acetyl-CoA + Butyrate  (cytosol)
   Genes: ECP03052936_RS14965 and ECP03052936_RS14965
   MetaNetX MNXR980

5. glutaryl-CoA dehydrogenase, EC 1.3.8.6
   FAD + glutaryl-CoA(5-) + H+ -> crotonoyl-CoA(4-) + CO2 + FADH2  (cytosol)
   MetaNetX MNXR83034

6. acyl-CoA dehydrogenase (butanoyl-CoA), EC 1.3.8.1
   crotonoyl-CoA(4-) + H+ + NADH <-> Butanoyl-CoA + NAD+  (cytosol)
   Genes: ECP03052936_RS22040
   MetaNetX MNXR410

7. malate decarboxylating oxidoreductase (decarboxylating), EC 1.1.1.83
   D-Malate + NAD+ -> CO2 + NADH + Pyruvate  (cytosol)
   Genes: ECP03052936_RS14495 and ECP03052936_RS14495
   MetaNetX MNXR3382

8. succinate-semialdehyde dehydrogenase (NAD), reversible, EC 1.2.1.16, 1.2.1.24
   H2O + NAD+ + Succinic semialdehyde <-> 2 H+ + NADH + Succinate  (cytosol)
   Genes: ECP03052936_RS15660
   MetaNetX MNXR4909

9. succinate-semialdehyde dehydrogenase (NADP), reversible, EC 1.2.1.16
   H2O + NADP+ + Succinic semialdehyde <-> 2 H+ + NADPH + Succinate  (cytosol)
   Genes: ECP03052936_RS10695
   MetaNetX MNXR4910

Genes: ECP03052936_RS12005, ECP03052936_RS04870, ECP03052936_RS14965, ECP03052936_RS22040, ECP03052936_RS10290, ECP03052936_RS14495, ECP03052936_RS15660, ECP03052936_RS10695

Subsystem: Butanoate metabolism